Primary amine metabolism in Escherichia coli 97 0003
Subsystem of AGORA2 Escherichia coli 97 0003, a genome-scale metabolic model of Escherichia coli 97 0003, version 2.01. It holds 3 reactions and 4 genes.

reaction | equation | compartment | EC | gene rule | PMID
Octopamine hydro-lyase (deaminating) | p-Hydroxyphenylethanolamine <=> (4-hydroxyphenyl)acetaldehyde + Ammonium | cytosol | - | EC970003_RS10130 or WP_000174589.1 | -
NADH:trimethylamine-N-oxide oxidoreductase, irreversible | FAD + H2O + trimethylamine => FADH2 + H+ + Trimethylamine N-oxide | cytosol | - | EC970003_RS12225 or EC970003_RS17590 | -
NADH:trimethylamine-N-oxide oxidorductase, irreversible | 2 H+ + NADH + Trimethylamine N-oxide => H2O + NAD+ + trimethylamine | cytosol | - | EC970003_RS12225 or EC970003_RS17590 | -